Vitamin B6 metabolism in an organism or community that the file does not name
Subsystem of gapfilled_cpd15432_c0 (C-CoMP-STC/GEM-mit1002), a genome-scale metabolic model of an organism or community that the file does not name. It holds 8 reactions and 8 genes.
The model file names no subsystems; reactions are grouped by the subsystem or pathway that their identifiers have in BiGG, VMH, KEGG or MetaCyc, so a group may be only a fragment of its pathway.

1. pyridoxine 5'-phosphate synthase (rxn04070_c0), EC 2.6.99.2
   1-deoxy-D-xylulose5-phosphate + 3-Amino-2-oxopropyl phosphate => 2 H2O + Phosphate + H+ + Pyridoxine phosphate  (cytosol)
   Genes: 771

2. Pyridoxine 5-phosphate:oxygen oxidoreductase (deaminating) (rxn00209_c0), EC 1.4.3.5
   O2 + Pyridoxine phosphate => Pyridoxal phosphate + H2O2  (cytosol)
   Genes: 1672 or 2621

3. D-erythrose 4-phosphate:NAD+ oxidoreductase (rxn01331_c0), EC 1.2.1.72
   H2O + NAD + D-Erythrose4-phosphate => NADH + 2 H+ + 4-Phosphoerythronate  (cytosol)
   Genes: 840

4. 4-phospho-D-erythronate:NAD+ 2-oxidoreductase (rxn02939_c0), EC 1.1.1.290
   NAD + 4-Phosphoerythronate <=> NADH + H+ + 2-Oxo-3-hydroxy-4-phosphobutanoate  (cytosol)
   Genes: 2447

5. O-Phospho-4-hydroxy-L-threonine:2-oxoglutarate aminotransferase (rxn03445_c0), EC 2.6.1.52
   2-Oxoglutarate + 4-(Phosphonooxy)-threonine <=> L-Glutamate + 2-Oxo-3-hydroxy-4-phosphobutanoate  (cytosol)
   Genes: 2107

6. Pyridoxamine-5'-phosphate:oxygen oxidoreductase (deaminating) (rxn00208_c0), EC 1.4.3.5
   H2O + O2 + Pyridoxamine phosphate => NH3 + Pyridoxal phosphate + H2O2  (cytosol)
   Genes: 1672 or 2621

7. NAD-dependent threonine 4-phosphate dehydrogenase (rxn03951_c0), EC 1.1.1.262
   NAD + 4-(Phosphonooxy)-threonine <=> NADH + H+ + 2-Amino-3-oxo-4-phosphonooxybutyrate  (cytosol)
   Genes: 762

8. O-Phospho-4-hydroxy-L-threonine phospho-lyase (adding water) (rxn03446_c0), EC 4.2.3.1
   H2O + 4-(Phosphonooxy)-threonine => Phosphate + 4-Hydroxy-L-threonine  (cytosol)
   Genes: 2980

Genes: 771, 840, 1672, 2621, 762, 2447, 2980, 2107